One subsystem of 1108812.3 (emmamglass/ProbioticsAndWomensHealth), a genome-scale metabolic model of Mycobacterium longobardum: 16 reactions and 38 genes.
The model file names no subsystems; reactions are grouped by the subsystem or pathway that their identifiers have in BiGG, VMH, KEGG or MetaCyc, so a group may be only a fragment of its pathway.
Identifiers like pbv:AR543_15835 are KEGG genes, often of other species, which seem to stand in for this genome's matching genes.

1. (R)-S-Lactoylglutathione methylglyoxal-lyase (isomerizing), EC 4.4.1.5
   (R)-S-Lactoylglutathione ⇌ GSH + 2-Oxopropanal  (cytosol)
   Genes: pbv:AR543_15835 or nph:NP_3948A or lmf:LMOf2365_1111 or bme:BMEI0164 or mhib:MHIB_34290 or rsi:Runsl_4613 or rhb:NY08_4868 or btk:BT9727_2965 or scd:Spica_1756 or asp:AOR13_1467

2. Glyoxalase Ii, EC 3.1.2.6
   H2O + (R)-S-Lactoylglutathione ⇌ D-Lactate + GSH + H+  (cytosol)
   Genes: mjd:JDM601_2368 or anx:ACH33_06600 or nno:NONO_c22870 or dfg:B0537_04190 or labt:FIU93_13585 or vna:PN96_02375

3. (R)-Lactate:ferricytochrome-c 2-oxidoreductase, EC 1.1.2.4
   2 Cytochrome c3+ + D-Lactate ⇌ 2 Cytochrome c2+ + Pyruvate + 2 H+  (cytosol)
   Genes: rru:Rru_A0442

4. 'malic' enzyme, EC 1.1.1.38, 1.1.1.39
   L-Malate + NAD ⇌ NADH + CO2 + Pyruvate  (cytosol)
   Genes: mjd:JDM601_1878 or cyi:CBM981_0512 or pbk:Back11_01160 or mmin:MMIN_28420

5. L-Lactate Dehydrogenase (Ferricytochrome), EC 1.1.2.3
   L-Lactate + 2 Cytochrome c3+ ⇌ Pyruvate + 2 H+ + 2 Cytochrome c2+  (cytosol)
   Genes: mjd:JDM601_1961 or mmin:MMIN_10490

6. Pyruvate:Ubiquinone Oxidoreductase, EC 1.2.5.1
   Ferricytochrome b1 + H2O + Pyruvate ⇌ Ferrocytochrome b1 + CO2 + Acetate + 2 H+  (cytosol)
   Genes: mter:4434518_03063 or mmin:MMIN_05160

7. ATP:acetate adenylyltransferase, EC 6.2.1.1
   ATP + Acetate → Acetyl adenylate + PPi  (cytosol)
   Genes: abq:ABAZ39_24685 or mjd:JDM601_3945 or mhd:Marky_1817 or rch:RUM_09930 or cwo:Cwoe_4442

8. Acetyl Adenylate:Coa Acetyltransferase, EC 6.2.1.1
   CoA + Acetyl adenylate ⇌ AMP + Acetyl-CoA + H+  (cytosol)
   Genes: abq:ABAZ39_24685 or mjd:JDM601_3945 or mhd:Marky_1817 or rch:RUM_09930 or cwo:Cwoe_4442

9. Malate Synthase, EC 2.3.3.9, 4.1.3.2
   H2O + Acetyl-CoA + Glyoxalate → CoA + H+ + L-Malate  (cytosol)
   Genes: mter:4434518_01881

10. (S)-Malate:(acceptor) oxidoreductase, EC 1.1.5.4
   FAD + L-Malate ⇌ Oxaloacetate + FADH2  (cytosol)
   Genes: mter:4434518_02521

11. Phosphoenolpyruvate Carboxylase, EC 4.1.1.31
   H2O + CO2 + Phosphoenolpyruvate ⇌ Phosphate + Oxaloacetate + H+  (cytosol)
   Genes: mmin:MMIN_11480

12. ATP:pyruvate, water phosphotransferase, EC 2.7.9.2
   H2O + ATP + Pyruvate → Phosphate + AMP + Phosphoenolpyruvate + 3 H+  (cytosol)
   Genes: mid:MIP_00303

13. NTP:pyruvate O2-phosphotransferase, EC 2.7.1.40
   NTP + Pyruvate ⇌ NDP + Phosphoenolpyruvate + H+  (cytosol)
   Genes: mmin:MMIN_37390

14. (R)-Lactate Hydro-Lyase, EC 4.2.1.130
   H2O + 2-Oxopropanal → H+ + D-Lactate  (cytosol)
   Genes: amyc:CU254_23335

15. Acylphosphatase, EC 3.6.1.7
   H2O + Acetylphosphate → Phosphate + Acetate + H+  (cytosol)
   Genes: mhib:MHIB_20870

16. (S)-Lactate:oxygen 2-oxidoreductase(decarboxylating), EC 1.13.12.4
   O2 + L-Lactate → H2O + CO2 + Acetate  (cytosol)
   Genes: mhib:MHIB_20560

Subsystem: Pyruvate metabolism